16bestgem Phaeodactylum tricornutum: superpathway of phospholipid biosynthesis II (plants)
Organism: Phaeodactylum tricornutum
3 reactions and 3 genes.

1. 2.7.8.11-RXN
   a CDP-diacylglycerol + myo-inositol -> a 1-phosphatidyl-1D-myo-inositol + CMP + H+  (cytosol)
   Genes: PHATRDRAFT_43010

2. CDP-diacylglycerol-L-serine O-phosphatidyltransferase
   a CDP-diacylglycerol + L-serine -> CMP + a phosphatidylserine + H+  (cytosol)
   Genes: PHATRDRAFT_7349

3. L-1-phosphatidylethanolamine:L-serine phosphatidyltransferase
   a phosphatidylethanolamine + L-serine <-> a phosphatidylserine + ethanolamine  (cytosol)
   Genes: PHATRDRAFT_16688

Genes: PHATRDRAFT_43010, PHATRDRAFT_7349, PHATRDRAFT_16688